SRR9220579.asm1 (Gibbons-Lab/2021_microbiome_course_data): Amino Acid Metabolism
Organism: an organism or community that the file does not name
47 reactions and 22 genes.
The model file names no subsystems; reactions are grouped by the subsystem or pathway that their identifiers have in BiGG, VMH, KEGG or MetaCyc, so a group may be only a fragment of its pathway.

1. 2 methylbutanal dehydrogenase acid forming (2MBALDH)
   2 methylbutyraldehyde + H2O + NAD+ ⇌ 2 methyl butanoic acid + 2 H+ + NADH  (cytosol)

2. Acetolactate synthase (ACLS_b), EC 2.2.1.6
   (S)-2-Acetolactate + Thiamine diphosphate ⇌ Hydroxy ethyl Thiamin diphosphate + Pyruvate  (cytosol)
   Genes: k141_548_4

3. O3-Acetyl-L-serine acetate-lyase (adding hydrogen sulfide) (ACSERHS)
   O-Acetyl-L-serine + Reduced thioredoxin + Thiosulfate → Acetate + L-Cysteine + Sulfite + Oxidized thioredoxin + H+  (cytosol)
   Genes: k141_645_11

4. Aspartate transaminase (ASPTA4)
   2-Oxoglutarate + L-Cysteine → L-Glutamate + Mercaptopyruvate  (cytosol)
   Genes: k141_135_14

5. Aminopeptidase (AMPEP5)
   Ala L glu L + H2O ⇌ L-Alanine + L-Glutamate  (cytosol)
   Genes: k141_1135_10

6. L-alanine dehydrogenase (ALAD_L), EC 1.4.1.1
   L-Alanine + H2O + NAD+ → H+ + NADH + Ammonium + Pyruvate  (cytosol)
   Genes: k141_883_16
   Rhea 18405, 18406; KEGG R00396; MetaNetX MNXR95687

7. Aminopeptidase (AMPEP12)
   Ala-Gln + H2O ⇌ L-Alanine + L-Glutamine  (cytosol)
   Genes: k141_1135_10

8. Aminopeptidase (AMPEP13)
   Ala L asp L + H2O ⇌ L-Alanine + L-Aspartate  (cytosol)
   Genes: k141_1135_10

9. Aminopeptidase (AMPEP14)
   H2O + H+ + Met L ala L C8H16N2O3S ⇌ L-Alanine + L-Methionine  (cytosol)
   Genes: k141_1135_10

10. Aminopeptidase (AMPEP2)
   Ala-L-Thr-L + H2O ⇌ L-Alanine + L-Threonine  (cytosol)
   Genes: k141_1135_10

11. Aminopeptidase (AMPEP4)
   L-alanylglycine + H2O ⇌ L-Alanine + Glycine  (cytosol)
   Genes: k141_1135_10

12. Aminopeptidase (AMPEP6)
   Ala-Leu + H2O ⇌ L-Alanine + L-Leucine  (cytosol)
   Genes: k141_1135_10

13. Aminopeptidase (AMPEP7)
   Ala-His + H2O ⇌ L-Alanine + L-Histidine  (cytosol)
   Genes: k141_1135_10

14. Gly-Leu aminopeptidase (GLYLEUAP)
   Gly-Leu + H2O ⇌ Glycine + L-Leucine + H+  (cytosol)
   Genes: k141_1135_10

15. Aminopeptidase (AMPEP1)
   Gly asn L + H2O ⇌ L-Asparagine + Glycine  (cytosol)
   Genes: k141_1135_10

16. Aminopeptidase (AMPEP10)
   Gly asp L + H2O ⇌ L-Aspartate + Glycine  (cytosol)
   Genes: k141_1135_10

17. Aminopeptidase (AMPEP3)
   Gly-Gln + H2O ⇌ L-Glutamine + Glycine  (cytosol)
   Genes: k141_1135_10

18. Carbamoyl-phosphate synthase (glutamine-hydrolysing) (CBPS_1)
   2 ATP + L-Glutamine + H2O + Bicarbonate → 2 ADP + Carbamoyl phosphate + L-Glutamate + 2 H+ + Phosphate  (cytosol)
   Genes: k141_1715_78 and k141_1715_79

19. Ornithine carbamoyltransferase (OCBT_2)
   Carbamoyl phosphate + Ornithine ⇌ L-Citrulline + H+ + Phosphate  (cytosol)
   Genes: k141_477_29

20. Aminopeptidase (AMPEP8)
   Gly glu L + H2O ⇌ L-Glutamate + Glycine  (cytosol)
   Genes: k141_1135_10

21. Aminopeptidase (AMPEP9)
   Gly-Met + H2O ⇌ Glycine + L-Methionine  (cytosol)
   Genes: k141_1135_10

22. Gly-Cys aminopeptidase (GLYCYSAP)
   Gly-Cys + H2O ⇌ L-Cysteine + Glycine + H+  (cytosol)
   Genes: k141_1135_10

23. Gly-Phe aminopeptidase (GLYPHEAP)
   Gly-Phe + H2O ⇌ Glycine + L-Phenylalanine + H+  (cytosol)
   Genes: k141_1135_10

24. Gly-Try aminopeptidase (GLYTYRAP)
   Gly-Tyr + H2O ⇌ Glycine + L-Tyrosine + H+  (cytosol)
   Genes: k141_1135_10

25. Pyridoxal-5-phosphate synthase (PLPS)
   Glyceraldehyde 3-phosphate + L-Glutamine + Alpha-D-Ribose 5-phosphate → L-Glutamate + 3 H2O + H+ + Phosphate + Pyridoxal 5'-phosphate  (cytosol)
   Genes: k141_1071_1
   MetaNetX MNXR103011

26. Pyridoxal-5-phosphate synthase (PLPS_1)
   Glyceraldehyde 3-phosphate + L-Glutamine + D-Ribulose 5-phosphate → L-Glutamate + 3 H2O + H+ + Phosphate + Pyridoxal 5'-phosphate  (cytosol)
   Genes: k141_1071_1

27. Phospho-threonine phosphatase (PTHRP)
   H2O + L-Threonine O-3-phosphate ⇌ Phosphate + L-Threonine  (cytosol)
   Genes: k141_1323_1

28. Threonine phosphotransferase (STPT2)
   O-Phospho-L-serine + L-Threonine → L-Serine + L-Threonine O-3-phosphate  (cytosol)
   Genes: k141_138_19
   MetaNetX MNXR104600

29. Aminopeptidase (AMPEP11)
   Gly pro L C7H12N2O3 + H2O → Glycine + H+ + L-Proline  (cytosol)
   Genes: k141_1135_10

30. Proline oxidase (L-proline, NADP) (PRO1y), EC 1.5.1.2
   NADP+ + L-Proline → 1-Pyrroline-5-carboxylate + 2 H+ + NADPH  (cytosol)
   Genes: k141_1184_1
   Rhea 14109, 14110; KEGG R01251; MetaNetX MNXR102302

31. Aminopeptidase (AMPEP15)
   H2O + Proline-histidine-glutamine tripeptide → L-Glutamate + L-Histidine + L-Proline  (cytosol)
   Genes: k141_1135_10

32. Aminopeptidase (AMPEP16)
   H2O + Lysine-glutamine-glycine tripeptide → L-Glutamate + Glycine + L-Lysine  (cytosol)
   Genes: k141_1135_10

33. Aminopeptidase (AMPEP17)
   Glycine-glycine-glutamine tripeptide + H2O → L-Glutamine + 2 Glycine  (cytosol)
   Genes: k141_1135_10

34. Aminopeptidase (AMPEP18)
   H2O + Serine-glutamine-glycine tripeptide → L-Glutamate + Glycine + L-Serine  (cytosol)
   Genes: k141_1135_10

35. Aspartate-semialdehyde dehydrogenase (ASAD_1)
   4-Phospho-L-aspartate + NADPH + H+ ⇌ L-Aspartate 4-semialdehyde + NADP+ + Phosphate  (cytosol)
   Genes: k141_135_45

36. Cystathionine gamma-lyase (CYSGL)
   O-Acetyl-L-serine + L-Homocysteine → Acetate + L-Cystathionine + H+  (cytosol)
   Genes: k141_100_43

37. 3-dehydroquinate synthase (DHQS_2)
   2-Dehydro-3-deoxy-D-arabino-heptonate 7-phosphate → 3-Dehydroquinate + Phosphate  (cytosol)
   Genes: k141_138_29

38. Homocitrate synthase (HCITS)
   Acetyl-CoA + 2-Oxoglutarate + H2O + 2 H+ → CoA + 2 Hydroxybutane 1 2 4 tricarboxylate C7H7O7  (cytosol)
   Genes: k141_1715_36
   MetaNetX MNXR100572

39. L-Histidinol NAD oxidoreductase (LHISO)
   L-Histidinol + NAD+ → H+ + L-Histidinal + NADH  (cytosol)
   Genes: k141_125_70

40. L-Histidinal NAD oxidoreductase (LHIST)
   H2O + L-Histidinal + NAD+ → 2 H+ + L-Histidine + NADH  (cytosol)
   Genes: k141_125_70

41. 5-methyltetrahydropteroyltriglutamate methyltransferase (MHPGLUT2)
   S-Adenosyl-L-homocysteine + H+ + 5 Methyltetrahydropteroyltri L glutamate C25H36N8O12 ⇌ S-Adenosyl-L-methionine + Tetrahydropteroyltri L glutamate C24H34N8O12  (cytosol)
   Genes: k141_548_61

42. Phosphoribosyl-ATP pyrophosphatase (PRATPP_1)
   H2O + 1-(5-Phosphoribosyl)-ATP → Diphosphate + 1-(5-Phosphoribosyl)-AMP + H+  (cytosol)
   Genes: k141_125_64

43. 3-phosphoshikimate 1-carboxyvinyltransferase (PSCVT_1)
   Phosphoenolpyruvate + Shikimate 5-phosphate ⇌ 5-O-(1-Carboxyvinyl)-3-phosphoshikimate + Phosphate  (cytosol)
   Genes: k141_191_1

44. 2 oxobutanoyl coa phosphotransacetylation (PTAILE)
   2-Methylbutanoyl-CoA + Phosphate → 2 methylbutanoyl p + CoA  (cytosol)
   Genes: k141_135_21

45. 2 methylbutanoyl p acyl kinase (ACKILE)
   2 methylbutanoyl p + ADP → 2 methyl butanoic acid + ATP  (cytosol)
   Genes: k141_135_20

46. PUTA3, EC 1.2.1.88, 1.5.1.12
   L-Glutamate 5-semialdehyde + H2O + NAD+ → L-Glutamate + 2 H+ + NADH  (cytosol)
   Genes: k141_1184_1
   Rhea 30235, 30236; KEGG R00245; MetaNetX MNXR103352

47. Phosphoserine:homoserine phosphotransferase (STPT1)
   L-Homoserine + O-Phospho-L-serine → O-Phospho-L-homoserine + L-Serine  (cytosol)
   Genes: k141_138_19
   MetaNetX MNXR104599